Fatty Acid Degradation in an organism or community that the file does not name
Subsystem of lane121s003971_bin.1.s (franciscozorrilla/soil_auxo), a genome-scale metabolic model of an organism or community that the file does not name. It holds 5 reactions and 9 genes.
The model file names no subsystems; reactions are grouped by the subsystem or pathway that their identifiers have in BiGG, VMH, KEGG or MetaCyc, so a group may be only a fragment of its pathway.

1. Acyl-CoA dehydrogenase (butanoyl-CoA), EC 1.3.1.44, 1.3.1.9, 1.3.99.2
   Crotonoyl-CoA + H+ + Nicotinamide adenine dinucleotide - reduced -> Butanoyl-CoA + Nicotinamide adenine dinucleotide  (cytosol)
   Genes: NODE_1_length_1525267_cov_97_535093_203 or NODE_3_length_562629_cov_110_301473_395 or NODE_3_length_562629_cov_110_301473_396 or NODE_3_length_562629_cov_110_301473_92 or NODE_6_length_166812_cov_93_969293_180

2. Acyl-CoA dehydrogenase (hexanoyl-CoA), EC 1.3.1.44
   H+ + Trans-Hex-2-enoyl-CoA + Nicotinamide adenine dinucleotide - reduced <-> Hexanoyl-CoA (n-C6:0CoA) + Nicotinamide adenine dinucleotide  (cytosol)
   Genes: NODE_3_length_562629_cov_110_301473_395 or NODE_3_length_562629_cov_110_301473_396

3. Acyl-CoA dehydrogenase (octanoyl-CoA), EC 1.3.99.3
   Nicotinamide adenine dinucleotide + Octanoyl-CoA (n-C8:0CoA) <-> H+ + Nicotinamide adenine dinucleotide - reduced + Trans-Oct-2-enoyl-CoA  (cytosol)
   Genes: NODE_3_length_562629_cov_110_301473_395 or NODE_3_length_562629_cov_110_301473_396

4. Fatty acid  CoA ligase  tetradecanoate
   ATP + Coenzyme A + Tetradecanoate (n-C14:0) -> AMP + Diphosphate + Tetradecanoyl-CoA (n-C14:0CoA)  (cytosol)
   Genes: NODE_2_length_1518972_cov_103_605725_1328 or NODE_2_length_1518972_cov_103_605725_407 or NODE_2_length_1518972_cov_103_605725_59 or NODE_5_length_181658_cov_106_034018_141

5. Acyl-CoA dehydrogenase (tetradecanoyl-CoA), EC 1.3.99.3
   Nicotinamide adenine dinucleotide + Tetradecanoyl-CoA (n-C14:0CoA) <-> H+ + Nicotinamide adenine dinucleotide - reduced + Trans-Tetradec-2-enoyl-CoA  (cytosol)
   Genes: NODE_3_length_562629_cov_110_301473_395 or NODE_3_length_562629_cov_110_301473_396